One subsystem of iCN718 strain model 509170.6, a genome-scale metabolic model of Acinetobacter baumannii strain 509170.6: 5 reactions and 1 gene.

reaction | equation | compartment | EC | gene rule | PMID
Glucose-1-phosphate thymidylyltransferase | DTTP C10H13N2O14P3 + D-Glucose 1-phosphate + H+ → DTDPglucose + Diphosphate | cytosol | 2.7.7.24 | - | -
DTDPglucose 4,6-dehydratase | DTDPglucose → DTDP-4-dehydro-6-deoxy-D-glucose + H2O | cytosol | 4.2.1.46 | - | -
DTDP-4-dehydrorhamnose 3,5-epimerase | DTDP-4-dehydro-6-deoxy-D-glucose → DTDP-4-dehydro-6-deoxy-L-mannose | cytosol | 5.1.3.13 | - | -
DTDP-4-dehydrorhamnose reductase | DTDP-4-dehydro-6-deoxy-L-mannose + H+ + Nicotinamide adenine dinucleotide phosphate - reduced → DTDP-L-rhamnose + Nicotinamide adenine dinucleotide phosphate | cytosol | 1.1.1.133 | - | -
UDPglucose 4-epimerase | DTDPglucose ⇌ Dtdp-galactose | cytosol | - | ABAYE1562 | -

Subsystem: Nucleotide sugars metabolism